AGORA2 Acinetobacter baumannii Naval 57: Benzoate degradation
Organism: Acinetobacter baumannii Naval 57
11 reactions and 16 genes.

1. 2-Oxo-2,5-dihydrofuran-5-acetate delta3-delat2-isomerase (25K5O2AI), EC 5.3.3.4
   Muconolactone <=> 5-Oxo-4,5-dihydrofuran-2-acetate  (cytosol)
   Genes: ACINNAV57_RS21285

2. 3-oxoadipate enol-lactone hydrolase (OXOAEL), EC 3.1.1.24
   5-Oxo-4,5-dihydrofuran-2-acetate + H2O => 3-Oxoadipate + H+  (cytosol)
   Genes: ACINNAV57_RS19610 or ACINNAV57_RS19430

3. protocatechuate 3,4-dioxygenase (34DCCBR), EC 1.13.11.3
   Protocatechuate + O2 => 3-Carboxy-cis,cis-muconate + 2 H+  (cytosol)
   Genes: ACINNAV57_RS19450 or ACINNAV57_RS19445

4. 2-Carboxy-2,5-dihydro-5-oxofuran-2-acetate lyase (decyclizing) (PCAB), EC 5.5.1.2
   2-Carboxy-2,5-dihydro-5-oxofuran-2-acetate <=> 3-Carboxy-cis,cis-muconate + H+  (cytosol)
   Genes: ACINNAV57_RS19425

5. 3-oxoadipyl-CoA thiolase (3OXCOAT), EC 2.3.1.174
   CoA + 3-Oxoadipyl-CoA => Acetyl-CoA + Succinyl-CoA  (cytosol)

6. benzoate 1,2-dioxygenase (BZ12DOX), EC 1.14.12.10
   benzoate + H+ + NADH + O2 => cis-1,2-dihydroxycyclohexa-3,5-diene-1-carboxylate + NAD+  (cytosol)
   Genes: (ACINNAV57_RS21865 or ACINNAV57_RS17485) or (ACINNAV57_RS21860 or ACINNAV57_RS19560 or ACINNAV57_RS17480)

7. 1,2-dihydrodihydroxybenzoate dehydrogenase (BZDIOLDH), EC 1.3.1.25
   cis-1,2-dihydroxycyclohexa-3,5-diene-1-carboxylate + NAD+ => Catechol + CO2 + H+ + NADH  (cytosol)
   Genes: ACINNAV57_RS21875

8. catechol 1,2-dioxygenase (CATDOX), EC 1.13.11.1
   Catechol + O2 => cis,cis-Muconate + H+  (cytosol)
   Genes: ACINNAV57_RS21290

9. muconate cycloisomerase (MUCCYCI), EC 5.5.1.1
   cis,cis-Muconate + H+ <=> mucolactone  (cytosol)
   Genes: ACINNAV57_RS21280

10. Benzoate 1,2-dioxygenase, NADP (BZ12DOXy), EC 1.14.12.10
   benzoate + H+ + NADPH + O2 => cis-1,2-dihydroxycyclohexa-3,5-diene-1-carboxylate + NADP+  (cytosol)
   Genes: (ACINNAV57_RS21865 or ACINNAV57_RS17485) or (ACINNAV57_RS21860 or ACINNAV57_RS19560 or ACINNAV57_RS17480)

11. 4-carboxymuconolactone decarboxylase (CMLDC), EC 4.1.1.44
   2-Carboxy-2,5-dihydro-5-oxofuran-2-acetate + H+ => 5-Oxo-4,5-dihydrofuran-2-acetate + CO2  (cytosol)
   Genes: ACINNAV57_RS09125 or ACINNAV57_RS19440

Genes: ACINNAV57_RS21285, ACINNAV57_RS19450, ACINNAV57_RS19445, ACINNAV57_RS21865, ACINNAV57_RS17485, ACINNAV57_RS21860, ACINNAV57_RS19560, ACINNAV57_RS17480, ACINNAV57_RS21875, ACINNAV57_RS21290, ACINNAV57_RS09125, ACINNAV57_RS19440, ACINNAV57_RS21280, ACINNAV57_RS19610, ACINNAV57_RS19430, ACINNAV57_RS19425